One subsystem of th2_transposed_filled_constrained (YahyaFarooqi/AntiGEM), a genome-scale metabolic model of Bacillus subtilis subsp. subtilis str. 168: 5 reactions and 9 genes.
The model file names no subsystems; reactions are grouped by the subsystem or pathway that their identifiers have in BiGG, VMH, KEGG or MetaCyc, so a group may be only a fragment of its pathway.

1. Acyl-CoA dehydrogenase (hexanoyl-CoA), EC 1.3.1.44
   H+ + Trans-Hex-2-enoyl-CoA + NADH <=> Hexanoyl-CoA (n-C6:0CoA) + NAD+  (cytosol)
   Genes: acdA [BSU37170] or mmgC [BSU24150]

2. Acyl-CoA dehydrogenase (butanoyl-CoA), EC 1.3.1.44, 1.3.99.2, 1.3.1.9
   Crotonoyl-CoA + H+ + NADH <=> Butanoyl-CoA + NAD+  (cytosol)
   Genes: fadE [BSU32820] or mmgC [BSU24150] or acdA [BSU37170] or ldeJ [BSU18260] or ydbM [BSU04520]

3. Acyl-CoA dehydrogenase (octanoyl-CoA), EC 1.3.99.3
   NAD+ + Octanoyl-CoA (n-C8:0CoA) <=> H+ + NADH + Trans-Oct-2-enoyl-CoA  (cytosol)
   Genes: mmgC [BSU24150] or acdA [BSU37170]

4. Acyl-CoA dehydrogenase (tetradecanoyl-CoA), EC 1.3.99.3
   NAD+ + Tetradecanoyl-CoA (n-C14:0CoA) <=> H+ + NADH + Trans-Tetradec-2-enoyl-CoA  (cytosol)
   Genes: acdA [BSU37170] or mmgC [BSU24150]

5. Fatty acid  CoA ligase  octadecanoate, EC 6.2.1.3
   ATP + CoA + Octadecanoate (n-C18:0) <=> AMP + Diphosphate + Stearyl CoA n C180CoA  (cytosol)
   Genes: lcfB [BSU10270] or yhfT [BSU10360] or ldeI [BSU18250] or lcfA [BSU28560]

Subsystem: Fatty Acid Degradation